Cardiolipin Biosynthesis CL(16:0/16:1(9Z)/20:5(5Z,8Z,11Z,14Z,17Z)/22:6(4Z,7Z,10Z,13Z,16Z,19Z)) (SMP0223752)

Organism: Homo sapiens
Category: Metabolic

Summary
Cardiolipin (CL) is an important component of the inner mitochondrial membrane where it constitutes about 20% of the total lipid composition. It is essential for the optimal function of numerous enzymes that are involved in mitochondrial energy metabolism (Wikipedia). Cardiolipin biosynthesis occurs mainly in the mitochondria, but there also exists an alternative synthesis route for CDP-diacylglycerol that takes place in the endoplasmic reticulum. This second route may supplement this pathway. All membrane-localized enzymes are coloured dark green in the image. First, dihydroxyacetone phosphate (or glycerone phosphate) from glycolysis is used by the cytosolic enzyme glycerol-3-phosphate dehydrogenase [NAD(+)] to synthesize sn-glycerol 3-phosphate. Second, the mitochondrial outer membrane enzyme glycerol-3-phosphate acyltransferase esterifies an acyl-group to the sn-1 position of sn-glycerol 3-phosphate to form 1-acyl-sn-glycerol 3-phosphate (lysophosphatidic acid or LPA). Third, the enzyme 1-acyl-sn-glycerol-3-phosphate acyltransferase converts LPA into phosphatidic acid (PA or 1,2-diacyl-sn-glycerol 3-phosphate) by esterifying an acyl-group to the sn-2 position of the glycerol backbone. PA is then transferred to the inner mitochondrial membrane to continue cardiolipin synthesis. Fourth, magnesium-dependent phosphatidate cytidylyltransferase catalyzes the conversion of PA into CDP-diacylglycerol. Fifth, CDP-diacylglycerol--glycerol-3-phosphate 3-phosphatidyltransferase synthesizes phosphatidylglycerophosphate (PGP). Sixth, phosphatidylglycerophosphatase and protein-tyrosine phosphatase dephosphorylates PGP to form phosphatidylglycerol (PG). Last, cardiolipin synthase catalyzes the synthesis of cardiolipin by transferring a phosphatidyl group from a second CDP-diacylglycerol to PG. It requires a divalent metal cation cofactor.

Proteins
Glycerol-3-phosphate dehydrogenase [NAD(+)], cytoplasmic (GPD1, P21695); 1-Acyl-sn-glycerol-3-phosphate acyltransferase epsilon (AGPAT5, Q9NUQ2); Phosphatidate cytidylyltransferase 2 (CDS2, O95674); CDP-diacylglycerol--glycerol-3-phosphate 3-phosphatidyltransferase, mitochondrial (PGS1, Q32NB8); Phosphatidylglycerophosphatase and protein-tyrosine phosphatase 1 (PTPMT1, Q8WUK0); Cardiolipin synthase (CRLS1, Q9UJA2); Glycerol-3-phosphate acyltransferase

Genes in the diagram
GPAM

Metabolites
CDP-DG(14:0/14:0); CDP-DG(16:0/14:0); Coenzyme A; Cytidine monophosphate; Cytidine triphosphate; Dihydroxyacetone phosphate; Glycerol 3-phosphate; Hydrogen Ion; LysoPA(16:0/0:0); NAD; NADH; Oleoyl-CoA; PA(16:0/14:0); PG(16:0/16:0); PGP(16:0/14:0); Phosphate; Pyrophosphate; Tetradecanoyl-CoA ; Water

Reactions among these elements
1. Dihydroxyacetone phosphate + NADH => Glycerol 3-phosphate + NAD; enzyme: Glycerol-3-phosphate dehydrogenase [NAD(+)], cytoplasmic (GPD1)

References
PMID 16678169, PMID 21173190, PMID 22409430, PMID 16460752, PMID 24549054, PMID 7772607, PMID 14702039, PMID 17974005